Tryptophan metabolism in Staphylococcus aureus M0646
Subsystem of AGORA2 Staphylococcus aureus M0646, a genome-scale metabolic model of Staphylococcus aureus M0646, version 2.01. It holds 9 reactions and 14 genes.

1. Acetyl Coenzyme A C-Acetyltransferase (ACACT1r), EC 2.3.1.9
   2 Acetyl-CoA <-> Acetoacetyl-CoA + CoA  (cytosol)
   Genes: (B709_RS10380 or B709_RS11995 or B709_RS10950) or (B709_RS11995 or B709_RS10950)

2. anthranilate synthase (ANS), EC 4.1.3.27
   chorismate + L-glutamine -> anthranilate + L-glutamate + H+ + Pyruvate  (cytosol)
   Genes: 1214901.3.2382_1.peg or 1214901.3.2383_2.peg

3. anthranilate phosphoribosyltransferase (ANPRT), EC 2.4.2.18
   anthranilate + 5-Phospho-alpha-D-ribose 1-diphosphate -> Diphosphate + N-(5-Phospho-D-ribosyl)anthranilate  (cytosol)
   Genes: 1214901.3.2384_5.peg

4. phosphoribosylanthranilate isomerase (PRAI), EC 5.3.1.24
   N-(5-Phospho-D-ribosyl)anthranilate <-> 1-(2-Carboxyphenylamino)-1-deoxy-D-ribulose 5-phosphate  (cytosol)
   Genes: 1214901.3.2386_6.peg

5. indole-3-glycerol-phosphate synthase (IGPS), EC 4.1.1.48
   1-(2-Carboxyphenylamino)-1-deoxy-D-ribulose 5-phosphate + H+ -> C-(3-Indolyl)-glycerol 3-phosphate + CO2 + H2O  (cytosol)
   Genes: 1214901.3.2385_9.peg

6. tryptophan synthase (indoleglycerol phosphate) (TRPS1), EC 4.2.1.20
   C-(3-Indolyl)-glycerol 3-phosphate + L-serine -> Glyceraldehyde 3-phosphate + H2O + L-tryptophan  (cytosol)
   Genes: 1214901.3.2387_11.peg or 1214901.3.2388_10.peg

7. (1S,2R)-1-C-(indol-3-yl)glycerol 3-phosphate (TRPS3r), EC 4.2.1.20
   C-(3-Indolyl)-glycerol 3-phosphate <-> Glyceraldehyde 3-phosphate + Indole  (cytosol)
   Genes: B709_RS16120 and B709_RS16125

8. tryptophan synthase (indole) (TRPS2), EC 4.2.1.122, 4.2.1.20
   Indole + L-serine -> H2O + L-tryptophan  (cytosol)
   Genes: B709_RS16120 and B709_RS16125

9. anthranilate synthase 2 (ANS2), EC 4.1.3.27
   chorismate + Ammonium -> anthranilate + H2O + H+ + Pyruvate  (cytosol)
   Genes: B709_RS16100 and B709_RS16095